beta-Alanine metabolism in Grimontia hollisae CIP 101886
Subsystem of AGORA 1.03 Grimontia hollisae CIP 101886, a genome-scale metabolic model of Grimontia hollisae CIP 101886. It holds 3 reactions and 3 genes.

reaction | equation | compartment | EC | gene rule | PMID
ABUTD: Aminobutyraldehyde Dehydrogenase | 4-Aminobutanal + H2O + NAD+ => 4-Aminobutanoate + 2 H+ + NADH | cytosol | 1.2.1.-, 1.2.1.19, 1.2.1.3 | g.2925.peg.1832 or (g.2925.peg.2067 or g.2925.peg.149) | -
ABUTR: 4-Aminobutyraldehyde:nad[c]+ oxidoreductase | 4-Aminobutanal + H2O + NADP+ <=> 4-Aminobutanoate + 2 H+ + NADPH | cytosol | - | g.2925.peg.1832 | -
BAMPPALDOX: Beta-Aminopropion Aldehyde:NAD+ Oxidoreductase | beta-Aminopropion aldehyde + H2O + NAD+ => beta-alanine + 2 H+ + NADH | cytosol | - | g.2925.peg.1832 | -